# Cardiolipin Biosynthesis CL(18:0/22:5(7Z,10Z,13Z,16Z,19Z)/20:5(5Z,8Z,11Z,14Z,17Z)/20:5(5Z,8Z,11Z,14Z,17Z)) (SMP0651480)

Organism: Rattus norvegicus
Category: Metabolite Pathway / Metabolic

## Description
Cardiolipin (CL) is an important component of the inner mitochondrial membrane where it constitutes about 20% of the total lipid composition. It is essential for the optimal function of numerous enzymes that are involved in mitochondrial energy metabolism (Wikipedia). Cardiolipin biosynthesis occurs mainly in the mitochondria, but there also exists an alternative synthesis route for CDP-diacylglycerol that takes place in the endoplasmic reticulum. This second route may supplement this pathway. All membrane-localized enzymes are coloured dark green in the image. First, dihydroxyacetone phosphate (or glycerone phosphate) from glycolysis is used by the cytosolic enzyme glycerol-3-phosphate dehydrogenase [NAD(+)] to synthesize sn-glycerol 3-phosphate. Second, the mitochondrial outer membrane enzyme glycerol-3-phosphate acyltransferase esterifies an acyl-group to the sn-1 position of sn-glycerol 3-phosphate to form 1-acyl-sn-glycerol 3-phosphate (lysophosphatidic acid or LPA). Third, the enzyme 1-acyl-sn-glycerol-3-phosphate acyltransferase converts LPA into phosphatidic acid (PA or 1,2-diacyl-sn-glycerol 3-phosphate) by esterifying an acyl-group to the sn-2 position of the glycerol backbone. PA is then transferred to the inner mitochondrial membrane to continue cardiolipin synthesis. Fourth, magnesium-dependent phosphatidate cytidylyltransferase catalyzes the conversion of PA into CDP-diacylglycerol. Fifth, CDP-diacylglycerol--glycerol-3-phosphate 3-phosphatidyltransferase synthesizes phosphatidylglycerophosphate (PGP). Sixth, phosphatidylglycerophosphatase and protein-tyrosine phosphatase dephosphorylates PGP to form phosphatidylglycerol (PG). Last, cardiolipin synthase catalyzes the synthesis of cardiolipin by transferring a phosphatidyl group from a second CDP-diacylglycerol to PG. It requires a divalent metal cation cofactor.

## References
PMID 15057822, PMID 22673903, PMID 15489334, PMID 15632090